Methionine Metabolism in an organism or community that the file does not name
Subsystem of MegaModel for ASV00155 from 3 GCFs (ModelSEED/ProjectNotebooks), a genome-scale metabolic model of an organism or community that the file does not name. It holds 8 reactions and 9 genes.
The model file names no subsystems; reactions are grouped by the subsystem or pathway that their identifiers have in BiGG, VMH, KEGG or MetaCyc, so a group may be only a fragment of its pathway.

1. O-acetylhomoserine (thiol)-lyase, EC 2.5.1.49
   O-Acetyl-L-homoserine + Hydrogen sulfide => L-homocysteine + Acetate + H+  (cytosol)
   Genes: AW18_RS06555 or AW18_RS07550

2. Cystathionine Beta-Synthase, EC 4.2.1.22
   L-serine + L-homocysteine => L-cystathionine + H2O  (cytosol)
   Genes: AW18_RS07270

3. Cystathionine G-Lyase, EC 4.4.1.1
   L-cystathionine + H2O => 2-Oxobutanoate + L-cysteine + Ammonium  (cytosol)
   Genes: AW18_RS07265 or AW18_RS06090

4. cystathionine b-lyase, EC 4.4.1.8
   L-cystathionine + H2O => L-homocysteine + Ammonium + Pyruvate  (cytosol)
   Genes: AW18_RS07900

5. homoserine O-succinyltransferase, EC 2.3.1.46
   L-homoserine + Succinyl-CoA => O-Succinyl-L-homoserine + CoA  (cytosol)
   Genes: AW18_RS02080

6. O-succinylhomoserine lyase (H2S), irreversible, EC 4.2.99.9
   Hydrogen sulfide + O-Succinyl-L-homoserine => H+ + L-homocysteine + Succinate  (cytosol)
   Genes: AW18_RS06555 or AW18_RS07550

7. Methionine Adenosyltransferase, EC 2.5.1.6
   ATP + H2O + L-methionine => S-Adenosyl-L-methionine + phosphate + Diphosphate  (cytosol)
   Genes: AW18_RS06915

8. S-ribosylhomocysteine cleavage enzyme, EC 4.4.1.21
   S-Ribosyl-L-homocysteine => 4,5-dihydroxy-2,3-pentanedione + L-homocysteine  (cytosol)
   Genes: AW18_RS07250